THRBIOSYN-GS in an organism or community that the file does not name
Subsystem of filtered-Reactions.tbl (DriesClose/Validation-PaRMMoSaHN), a genome-scale metabolic model of an organism or community that the file does not name. It holds 6 reactions and 6 genes.

1. L-Homoserine:NAD+ oxidoreductase, EC 1.1.1.3
   H+ + NADH + L-Aspartate4-semialdehyde => NAD + L-Homoserine  (cytosol)
   Genes: EGBHEG_21650

2. ATP:L-homoserine O-phosphotransferase, EC 2.7.1.39
   ATP + L-Homoserine => H+ + ADP + O-Phospho-L-homoserine  (cytosol)
   Genes: EGBHEG_20170

3. O-phospho-L-homoserine phosphate-lyase (adding water;L-threonine-forming), EC 4.2.3.1
   H2O + O-Phospho-L-homoserine <=> Phosphate + L-Threonine  (cytosol)
   Genes: EGBHEG_20165 or EGBHEG_23945

4. L-Homoserine:NADP+ oxidoreductase, EC 1.1.1.3
   H+ + NADPH + L-Aspartate4-semialdehyde => NADP + L-Homoserine  (cytosol)
   Genes: EGBHEG_21650

5. L-Aspartate-4-semialdehyde:NADP+ oxidoreductase (phosphorylating), EC 1.2.1.11
   Phosphate + NADP + L-Aspartate4-semialdehyde <=> H+ + NADPH + 4-Phospho-L-aspartate  (cytosol)
   Genes: EGBHEG_00225 or EGBHEG_25425

6. O-Phospho-4-hydroxy-L-threonine phospho-lyase (adding water), EC 4.2.3.1
   H2O + 4-(Phosphonooxy)-threonine <=> Phosphate + 4-Hydroxy-L-threonine  (cytosol)
   Genes: EGBHEG_20165 or EGBHEG_23945